Cola_base (Unsaif/metabolic_modelling_advancements): Xylan Metabolism
Organism: an organism or community that the file does not name
6 reactions and 5 genes.
The model file names no subsystems; reactions are grouped by the subsystem or pathway that their identifiers have in BiGG, VMH, KEGG or MetaCyc, so a group may be only a fragment of its pathway.

1. Alpha-glucuronidase, de-branching xylan (GLCURS1)
   H2O + Xylan (4 backbone units, 1 glcur side chain) ⇌ D-Glucuronate + Xylotetraose  (cytosol)
   Genes: WP_015265679.1

2. Exo-xylosidase (XYLOS1)
   3 H2O + Xylotetraose ⇌ 4 D-Xylose  (cytosol)
   Genes: WP_015264253.1 or WP_015266215.1

3. Exo-xylosidase (XYLOS2)
   2 H2O + Xylotriose ⇌ 3 D-Xylose  (cytosol)
   Genes: WP_015264253.1 or WP_015266215.1

4. Exo-xylosidase (XYLOS3)
   H2O + Xylobiose ⇌ 2 D-Xylose  (cytosol)
   Genes: WP_015264253.1 or WP_015266215.1

5. Xylanase (endo-acting) (extracellular) (XYL2e)
   H2O + Xylan (12 backbone units, 3 glcur side chain) → Xylan (4 backbone units, 1 glcur side chain) + Xylan (8 backbone units, 2 glcur side chain)  (extracellular space)
   Genes: WP_015266455.1 or WP_015266456.1

6. Xylanase (endo-acting) (extracellular) (XYLe)
   H2O + Xylan (8 backbone units, 2 glcur side chain) → 2 Xylan (4 backbone units, 1 glcur side chain)  (extracellular space)
   Genes: WP_015266455.1 or WP_015266456.1

Genes: WP_015265679.1, WP_015266455.1, WP_015266456.1, WP_015264253.1, WP_015266215.1